1496.3130.PATRIC.KEGGprot.bhi (csbl/cdifficile_diet_interactions): Biotin metabolism
Organism: an organism or community that the file does not name
3 reactions and 4 genes.
The model file names no subsystems; reactions are grouped by the subsystem or pathway that their identifiers have in BiGG, VMH, KEGG or MetaCyc, so a group may be only a fragment of its pathway.
Identifiers like hwc:Hqrw_3305 are KEGG genes, often of other species, which seem to stand in for this genome's matching genes.

1. Biotin:CoA ligase (AMP-forming), EC 6.2.1.11, 6.3.4.10, 6.3.4.11
   BIOT + ATP => Biotinyl-5-AMP + PPi  (cytosol)
   Genes: hwc:Hqrw_3305 or cdf:CD630_35580 or wci:WS105_0555

2. Biotinyl-5'-AMP:apo-[carboxylase] ligase (AMP-forming), EC 6.3.4.10, 6.3.4.11, 6.3.4.15
   Apo-[carboxylase] + Biotinyl-5-AMP <=> AMP + 2 H+ + Holo-[carboxylase]  (cytosol)
   Genes: hwc:Hqrw_3305 or cdf:CD630_35580 or wci:WS105_0555

3. 7,8-Diaminononanoate:carbon-dioxide cyclo-ligase, EC 6.3.3.3
   7-8-Diaminononanoate + ATP + CO2 => Dethiobiotin + ADP + Phosphate + 3 H+  (cytosol)
   Genes: sgl:SG1466

Genes: hwc:Hqrw_3305, cdf:CD630_35580, wci:WS105_0555, sgl:SG1466